One subsystem of AGORA2 Enterococcus faecalis B878, a genome-scale metabolic model of Enterococcus faecalis B878, version 2.01: 7 reactions and 2 genes.

- Fe2+ + Protoporphyrin => 2 H+ + Protoheme in the cytosol. Ferrochelatase, Cytosol, encoded by SAY_RS12370.
- L-Glutamate 1-semialdehyde <=> 5-Amino-4-oxopentanoate in the cytosol. glutamate-1-semialdehyde aminotransferase (EC 5.4.3.8), no gene assigned.
- 2 5-Amino-4-oxopentanoate => 2 H2O + H+ + Porphobilinogen in the cytosol. Porphobilinogen Synthase (EC 4.2.1.24), no gene assigned.
- H2O + 4 Porphobilinogen => Hydroxymethylbilane + 4 Ammonium in the cytosol. Hydroxymethylbilane Synthase (EC 2.5.1.61, 4.3.1.8), no gene assigned.
- Hydroxymethylbilane => H2O + Uroporphyrinogen III in the cytosol. Uroporphyrinogen-Iii Synthase (EC 4.2.1.75), no gene assigned.
- 4 H+ + Uroporphyrinogen III => 4 CO2 + Coproporphyrinogen III in the cytosol. Uroporphyrinogen Decarboxylase (Uroporphyrinogen Iii) (EC 4.1.1.37), no gene assigned.
- Coproporphyrinogen III + 2 H+ + O2 => 2 CO2 + 2 H2O + Protoporphyrinogen IX in the cytosol. Coproporphyrinogen Oxidase (O2 Required) (EC 1.3.3.3), encoded by SAY_RS09110.

Subsystem: Heme synthesis